Pathway: Fatty acid metabolism - Caldicellulosiruptor saccharolyticus
KEGG pathway csc01212
Organism: Caldicellulosiruptor saccharolyticus (Prokaryotes > Bacteria > other Bacillota > Caldicellulosiruptor)
Derived from the reference map by orthology, which does not show that the pathway is active here.
Class: Pathway map

[Reactions]
* Acetoacetyl-[acp] => (3R)-3-Hydroxybutanoyl-[acyl-carrier protein]. (3R)-3-Hydroxybutanoyl-[acyl-carrier protein] + NADP+ <=> Acetoacetyl-[acp] + NADPH + H+ (R04533, EC 1.1.1.100). Catalysed by 3-oxoacyl-[acyl-carrier protein] reductase: Csac_1605.
* (3R)-3-Hydroxybutanoyl-[acyl-carrier protein] => But-2-enoyl-[acyl-carrier protein]. (3R)-3-Hydroxybutanoyl-[acyl-carrier protein] <=> But-2-enoyl-[acyl-carrier protein] + H2O (R04428, EC 4.2.1.59). Catalysed by 3-hydroxyacyl-[acyl-carrier-protein] dehydratase: Csac_1364.
* 3-Oxohexanoyl-[acp] => (3R)-3-Hydroxyhexanoyl-[acyl-carrier protein]. (3R)-3-Hydroxyhexanoyl-[acyl-carrier protein] + NADP+ <=> 3-Oxohexanoyl-[acp] + NADPH + H+ (R04953, EC 1.1.1.100). Catalysed by 3-oxoacyl-[acyl-carrier protein] reductase: Csac_1605.
* (3R)-3-Hydroxyhexanoyl-[acyl-carrier protein] => trans-Hex-2-enoyl-[acp]. (3R)-3-Hydroxyhexanoyl-[acyl-carrier protein] <=> trans-Hex-2-enoyl-[acp] + H2O (R04954, EC 4.2.1.59). Catalysed by 3-hydroxyacyl-[acyl-carrier-protein] dehydratase: Csac_1364.
* 3-Oxooctanoyl-[acp] => (3R)-3-Hydroxyoctanoyl-[acyl-carrier protein]. (3R)-3-Hydroxyoctanoyl-[acyl-carrier protein] + NADP+ <=> 3-Oxooctanoyl-[acp] + NADPH + H+ (R04536, EC 1.1.1.100). Catalysed by 3-oxoacyl-[acyl-carrier protein] reductase: Csac_1605.
* (3R)-3-Hydroxyoctanoyl-[acyl-carrier protein] => trans-Oct-2-enoyl-[acp]. (3R)-3-Hydroxyoctanoyl-[acyl-carrier protein] <=> trans-Oct-2-enoyl-[acp] + H2O (R04537, EC 4.2.1.59). Catalysed by 3-hydroxyacyl-[acyl-carrier-protein] dehydratase: Csac_1364.
* 3-Oxodecanoyl-[acp] => (3R)-3-Hydroxydecanoyl-[acyl-carrier protein]. (3R)-3-Hydroxydecanoyl-[acyl-carrier protein] + NADP+ <=> 3-Oxodecanoyl-[acp] + NADPH (R04534, EC 1.1.1.100). Catalysed by 3-oxoacyl-[acyl-carrier protein] reductase: Csac_1605.
* (3R)-3-Hydroxydecanoyl-[acyl-carrier protein] => trans-Dec-2-enoyl-[acp]. (3R)-3-Hydroxydecanoyl-[acyl-carrier protein] <=> trans-Dec-2-enoyl-[acp] + H2O (R04535, EC 4.2.1.59). Catalysed by 3-hydroxyacyl-[acyl-carrier-protein] dehydratase: Csac_1364.
* 3-Oxododecanoyl-[acp] => (3R)-3-Hydroxydodecanoyl-[acyl-carrier protein]. (3R)-3-Hydroxydodecanoyl-[acyl-carrier protein] + NADP+ <=> 3-Oxododecanoyl-[acp] + NADPH + H+ (R04964, EC 1.1.1.100). Catalysed by 3-oxoacyl-[acyl-carrier protein] reductase: Csac_1605.
* (3R)-3-Hydroxydodecanoyl-[acyl-carrier protein] => trans-Dodec-2-enoyl-[acp]. (3R)-3-Hydroxydodecanoyl-[acyl-carrier protein] <=> trans-Dodec-2-enoyl-[acp] + H2O (R04965, EC 4.2.1.59). Catalysed by 3-hydroxyacyl-[acyl-carrier-protein] dehydratase: Csac_1364.
* 3-Oxotetradecanoyl-[acp] => (3R)-3-Hydroxytetradecanoyl-[acyl-carrier protein]. (3R)-3-Hydroxytetradecanoyl-[acyl-carrier protein] + NADP+ <=> 3-Oxotetradecanoyl-[acp] + NADPH + H+ (R04566, EC 1.1.1.100). Catalysed by 3-oxoacyl-[acyl-carrier protein] reductase: Csac_1605.
* (3R)-3-Hydroxytetradecanoyl-[acyl-carrier protein] => trans-Tetradec-2-enoyl-[acp]. (3R)-3-Hydroxytetradecanoyl-[acyl-carrier protein] <=> trans-Tetradec-2-enoyl-[acp] + H2O (R04568, EC 4.2.1.59). Catalysed by 3-hydroxyacyl-[acyl-carrier-protein] dehydratase: Csac_1364.
* 3-Oxohexadecanoyl-[acp] => (3R)-3-Hydroxypalmitoyl-[acyl-carrier protein]. (3R)-3-Hydroxypalmitoyl-[acyl-carrier protein] + NADP+ <=> 3-Oxohexadecanoyl-[acp] + NADPH + H+ (R04543, EC 1.1.1.100). Catalysed by 3-oxoacyl-[acyl-carrier protein] reductase: Csac_1605.
* (3R)-3-Hydroxypalmitoyl-[acyl-carrier protein] => trans-Hexadec-2-enoyl-[acp]. (3R)-3-Hydroxypalmitoyl-[acyl-carrier protein] <=> trans-Hexadec-2-enoyl-[acp] + H2O (R04544, EC 4.2.1.59). Catalysed by 3-hydroxyacyl-[acyl-carrier-protein] dehydratase: Csac_1364.
* Malonyl-CoA => Malonyl-[acyl-carrier protein]. Malonyl-CoA + Acyl-carrier protein <=> CoA + Malonyl-[acyl-carrier protein] (R01626, EC 2.3.1.39). Catalysed by [acyl-carrier-protein] S-malonyltransferase: Csac_1604.
* Acetyl-CoA + Malonyl-[acyl-carrier protein] => Acetoacetyl-[acp]. Acetyl-CoA + Malonyl-[acyl-carrier protein] <=> Acetoacetyl-[acp] + CoA + CO2 (R10707, EC 2.3.1.180). Catalysed by 3-oxoacyl-[acyl-carrier-protein] synthase III: Csac_1603.
* 3-Oxostearoyl-[acp] => (3R)-3-Hydroxyoctadecanoyl-[acyl-carrier protein]. 3-Oxostearoyl-[acp] + NADPH + H+ <=> (3R)-3-Hydroxyoctadecanoyl-[acyl-carrier protein] + NADP+ (R07763, EC 1.1.1.100). Catalysed by 3-oxoacyl-[acyl-carrier protein] reductase: Csac_1605.
* (3R)-3-Hydroxyoctadecanoyl-[acyl-carrier protein] => (2E)-Octadecenoyl-[acp]. (3R)-3-Hydroxyoctadecanoyl-[acyl-carrier protein] <=> (2E)-Octadecenoyl-[acp] + H2O (R07764, EC 2.3.1.-, 4.2.1.-). Catalysed by 3-hydroxyacyl-[acyl-carrier-protein] dehydratase: Csac_1364.
